Organism: Pseudomonas aeruginosa
Category: Metabolite Pathway / Metabolic
Propagated by homology from SMP0001410

Description:
Phospholipids are membrane components in P. aeruginosa. All phospholipids contain sn-glycerol-3-phosphate esterified with fatty acids at the sn-1 and sn-2 positions. The reaction starts from a glycerone phosphate (dihydroxyacetone phosphate) produced in glycolysis. The glycerone phosphate is transformed into an sn-glycerol 3-phosphate (glycerol 3 phosphate) by NADPH-driven glycerol-3-phosphate dehydrogenase. sn-Glycerol 3-phosphate is transformed to a 1-acyl-sn-glycerol 3-phosphate (lysophosphatidic acid). This can be achieved by an sn-glycerol-3-phosphate acyltransferase that interacts either with a long-chain acyl-CoA or with an acyl-[acp]. The 1-acyl-sn-glycerol 3-phosphate is transformed into a 1,2-diacyl-sn-glycerol 3-phosphate (phosphatidic acid) through a 1-acylglycerol-3-phosphate O-acyltransferase. This compound is then converted into a CPD-diacylglycerol through a CTP phosphatidate cytididyltransferase. CPD-diacylglycerol can be transformed either into an L-1-phosphatidylserine or an L-1-phosphatidylglycerol-phosphate through a phosphatidylserine synthase or a phosphatidylglycerophosphate synthase, respectively. The L-1-phosphatidylserine transforms into L-1-phosphatidylethanolamine through a phosphatidylserine decarboxylase. On the other hand, L-1-phosphatidylglycerol-phosphate gets transformed into an L-1-phosphatidyl-glycerol through a phosphatidylglycerophosphatase. These 2 products combine to produce a cardiolipin and an ethanolamine. The L-1 phosphatidyl-glycerol can also interact with cardiolipin synthase resulting in a glycerol and a cardiolipin.

Proteins:
Cardiolipin synthase A (clsA, B7V5T6); acyl-[acp]; Phosphatidylserine decarboxylase proenzyme (psd, A6VD70); Glycerol-3-phosphate acyltransferase (plsB, B7V2U0)

Metabolites:
11,12-Methyleneoctadecanoyl-CoA; CDP-DG(19:0cycw7/16:1(9Z)); CL(19:0cycw7/16:1(9Z)/19:0cycw7/16:1(9Z)); Carbon dioxide; Coenzyme A; Cytidine monophosphate; Cytidine triphosphate; Dihydroxyacetone phosphate; Ethanolamine; Glycerol; Glycerol 3-phosphate; Hydrogen Ion; L-Serine; LPA(19:0cycw7/0:0); NADP; NADPH; PA(19:0cycw7/16:1(9Z)); PE(19:0cycw7/16:1(9Z)); PG(19:0cycw7/16:1(9Z)); PGP(19:0cycw7/16:1(9Z)); PS(19:0cycw7/16:1(9Z)); Palmitoleyl-CoA; Phosphate; Pyrophosphate; Water; a holo-[acyl-carrier protein]

Reactions:
1. Dihydroxyacetone phosphate + Hydrogen Ion + NADPH => NADP + Glycerol 3-phosphate; enzyme: glycerol-3-phosphate dehydrogenase (aerobic); EC 1.1.1.94
2. acyl-[acp] + Glycerol 3-phosphate => a holo-[acyl-carrier protein] + LPA(19:0cycw7/0:0); enzyme: Glycerol-3-phosphate acyltransferase (plsB); EC 2.3.1.15
3. LPA(19:0cycw7/0:0) + Palmitoleyl-CoA => Coenzyme A + PA(19:0cycw7/16:1(9Z))
4. Cytidine triphosphate + Hydrogen Ion + PA(19:0cycw7/16:1(9Z)) => CDP-DG(19:0cycw7/16:1(9Z)) + Pyrophosphate
5. CDP-DG(19:0cycw7/16:1(9Z)) + Glycerol 3-phosphate => Cytidine monophosphate + Hydrogen Ion + PGP(19:0cycw7/16:1(9Z)); EC 2.7.8.5
6. Water + PGP(19:0cycw7/16:1(9Z)) => PG(19:0cycw7/16:1(9Z)) + Phosphate; enzyme: phosphatidylglycerophosphatase
7. 2 PG(19:0cycw7/16:1(9Z)) => Glycerol + CL(19:0cycw7/16:1(9Z)/19:0cycw7/16:1(9Z)); enzyme: cardiolipin synthase (clsA); EC 2.7.8.-
8. CDP-DG(19:0cycw7/16:1(9Z)) + L-Serine => Cytidine monophosphate + PS(19:0cycw7/16:1(9Z)) + Hydrogen Ion
9. PS(19:0cycw7/16:1(9Z)) + Hydrogen Ion => Carbon dioxide + PE(19:0cycw7/16:1(9Z)); enzyme: Phosphatidylserine decarboxylase proenzyme (psd)
10. PE(19:0cycw7/16:1(9Z)) + PG(19:0cycw7/16:1(9Z)) => Ethanolamine + CL(19:0cycw7/16:1(9Z)/19:0cycw7/16:1(9Z))
11. LPA(19:0cycw7/0:0) + acyl-[acp] => a holo-[acyl-carrier protein] + PA(19:0cycw7/16:1(9Z)); EC 2.3.1.51
12. 11,12-Methyleneoctadecanoyl-CoA + Glycerol 3-phosphate => Coenzyme A + LPA(19:0cycw7/0:0); enzyme: Glycerol-3-phosphate acyltransferase (plsB)

Linked pathways:
Glycolysis and Pyruvate Dehydrogenase (SMP0000807) via Dihydroxyacetone phosphate

References:
PMID 17038190, PMID 28767643, PMID 8654980, PMID 10984043, PMID 19047519

Pathway: Phospholipid Biosynthesis CL(19:0cycw7/16:1(9Z)/19:0cycw7/16:1(9Z)) (SMP0121721, PW123029)